1431450.3 (emmamglass/PATHGENN): Monoterpenoid biosynthesis
Organism: Helicobacter pylori PMSS1
3 reactions and 1 gene.
The model file names no subsystems; reactions are grouped by the subsystem or pathway that their identifiers have in BiGG, VMH, KEGG or MetaCyc, so a group may be only a fragment of its pathway.

- Limonene + NADPH + O2 + H+ => (-)-trans-Carveol + H2O + NADP in the cytosol. (-)-Limonene,NADPH:oxygen oxidoreductase (6-hydroxylating) (EC 1.14.13.48), encoded by ag:AAC25032.
- NADP + (-)-trans-Carveol <=> Carvol + NADPH + H+ in the cytosol. Carveol Dehydrogenase (EC 1.1.1.243), encoded by ag:AAC25032.
- NADPH + O2 + H+ + Limonene => Perillyl alcohol + H2O + NADP in the cytosol. (-)-Limonene,NADPH:oxygen oxidoreductase (7-hydroxylating) (EC 1.14.13.49), encoded by ag:AAC25032.